Pathway: Metabolic pathways - Vitis vinifera (wine grape) (part 1 of 13)
KEGG pathway vvi01100
Organism: Vitis vinifera (wine grape) (Eukaryotes > Plants > Eudicots > Grape family)
Derived from the reference map by orthology, which does not show that the pathway is active here.
Class: Pathway map

## Fatty acid biosynthesis, elongation (module M00083, complete in this genome)
1. Acetyl-[acyl-carrier protein] + Malonyl-[acyl-carrier protein] <=> Acetoacetyl-[acp]. Acetyl-[acyl-carrier protein] + Malonyl-[acyl-carrier protein] <=> Acetoacetyl-[acp] + CO2 + Acyl-carrier protein (R04355, EC 2.3.1.179). Catalysed by 3-oxoacyl-[acyl-carrier-protein] synthase II: 100242694, 100244832, 100253210, 100258842, 100262737.
2. Acetoacetyl-[acp] <=> (3R)-3-Hydroxybutanoyl-[acyl-carrier protein]. (3R)-3-Hydroxybutanoyl-[acyl-carrier protein] + NADP+ <=> Acetoacetyl-[acp] + NADPH + H+ (R04533, EC 1.1.1.100). Catalysed by 3-oxoacyl-[acyl-carrier protein] reductase: 100241750, 100254351, 100257887.
3. (3R)-3-Hydroxybutanoyl-[acyl-carrier protein] <=> But-2-enoyl-[acyl-carrier protein]. (3R)-3-Hydroxybutanoyl-[acyl-carrier protein] <=> But-2-enoyl-[acyl-carrier protein] + H2O (R04428, EC 4.2.1.59). Catalysed by 3-hydroxyacyl-[acyl-carrier-protein] dehydratase: 100264168, 100266972, 104878354.
4. But-2-enoyl-[acyl-carrier protein] <=> Butyryl-[acp]. Butyryl-[acp] + NAD+ <=> But-2-enoyl-[acyl-carrier protein] + NADH + H+ (R04429, EC 1.3.1.9). Catalysed by enoyl-[acyl-carrier protein] reductase I: 100241680, 100250344. Alternatively: Butyryl-[acp] + NADP+ <=> But-2-enoyl-[acyl-carrier protein] + NADPH + H+ (R04430, EC 1.3.1.10, 1.3.1.-). Catalysed by enoyl-[acyl-carrier protein] reductase I: 100241680, 100250344; mitochondrial enoyl-[acyl-carrier protein] reductase / trans-2-enoyl-CoA reductase: 100257075.
5. Butyryl-[acp] + Malonyl-[acyl-carrier protein] <=> 3-Oxohexanoyl-[acp]. Butyryl-[acp] + Malonyl-[acyl-carrier protein] <=> 3-Oxohexanoyl-[acp] + CO2 + Acyl-carrier protein (R04952, EC 2.3.1.179). Catalysed by 3-oxoacyl-[acyl-carrier-protein] synthase II: 100242694, 100244832, 100253210, 100258842, 100262737.
6. 3-Oxohexanoyl-[acp] <=> (3R)-3-Hydroxyhexanoyl-[acyl-carrier protein]. (3R)-3-Hydroxyhexanoyl-[acyl-carrier protein] + NADP+ <=> 3-Oxohexanoyl-[acp] + NADPH + H+ (R04953, EC 1.1.1.100). Catalysed by 3-oxoacyl-[acyl-carrier protein] reductase: 100241750, 100254351, 100257887.
7. (3R)-3-Hydroxyhexanoyl-[acyl-carrier protein] <=> trans-Hex-2-enoyl-[acp]. (3R)-3-Hydroxyhexanoyl-[acyl-carrier protein] <=> trans-Hex-2-enoyl-[acp] + H2O (R04954, EC 4.2.1.59). Catalysed by 3-hydroxyacyl-[acyl-carrier-protein] dehydratase: 100264168, 100266972, 104878354.
8. trans-Hex-2-enoyl-[acp] <=> Hexanoyl-[acp]. Hexanoyl-[acp] + NAD+ <=> trans-Hex-2-enoyl-[acp] + NADH + H+ (R04955, EC 1.3.1.9). Catalysed by enoyl-[acyl-carrier protein] reductase I: 100241680, 100250344. Alternatively: Hexanoyl-[acp] + NADP+ <=> trans-Hex-2-enoyl-[acp] + NADPH + H+ (R04956, EC 1.3.1.10, 1.3.1.-). Catalysed by enoyl-[acyl-carrier protein] reductase I: 100241680, 100250344; mitochondrial enoyl-[acyl-carrier protein] reductase / trans-2-enoyl-CoA reductase: 100257075.
9. Hexanoyl-[acp] + Malonyl-[acyl-carrier protein] <=> 3-Oxooctanoyl-[acp]. Hexanoyl-[acp] + Malonyl-[acyl-carrier protein] <=> 3-Oxooctanoyl-[acp] + CO2 + Acyl-carrier protein (R04957, EC 2.3.1.179). Catalysed by 3-oxoacyl-[acyl-carrier-protein] synthase II: 100242694, 100244832, 100253210, 100258842, 100262737.
10. 3-Oxooctanoyl-[acp] <=> (3R)-3-Hydroxyoctanoyl-[acyl-carrier protein]. (3R)-3-Hydroxyoctanoyl-[acyl-carrier protein] + NADP+ <=> 3-Oxooctanoyl-[acp] + NADPH + H+ (R04536, EC 1.1.1.100). Catalysed by 3-oxoacyl-[acyl-carrier protein] reductase: 100241750, 100254351, 100257887.
11. (3R)-3-Hydroxyoctanoyl-[acyl-carrier protein] <=> trans-Oct-2-enoyl-[acp]. (3R)-3-Hydroxyoctanoyl-[acyl-carrier protein] <=> trans-Oct-2-enoyl-[acp] + H2O (R04537, EC 4.2.1.59). Catalysed by 3-hydroxyacyl-[acyl-carrier-protein] dehydratase: 100264168, 100266972, 104878354.
12. trans-Oct-2-enoyl-[acp] <=> Octanoyl-[acp]. Octanoyl-[acp] + NAD+ <=> trans-Oct-2-enoyl-[acp] + NADH + H+ (R04958, EC 1.3.1.9). Catalysed by enoyl-[acyl-carrier protein] reductase I: 100241680, 100250344. Alternatively: Octanoyl-[acp] + NADP+ <=> trans-Oct-2-enoyl-[acp] + NADPH + H+ (R04959, EC 1.3.1.10, 1.3.1.-). Catalysed by enoyl-[acyl-carrier protein] reductase I: 100241680, 100250344; mitochondrial enoyl-[acyl-carrier protein] reductase / trans-2-enoyl-CoA reductase: 100257075.
13. Octanoyl-[acp] + Malonyl-[acyl-carrier protein] <=> 3-Oxodecanoyl-[acp]. Octanoyl-[acp] + Malonyl-[acyl-carrier protein] <=> 3-Oxodecanoyl-[acp] + CO2 + Acyl-carrier protein (R04960, EC 2.3.1.179). Catalysed by 3-oxoacyl-[acyl-carrier-protein] synthase II: 100242694, 100244832, 100253210, 100258842, 100262737.
14. 3-Oxodecanoyl-[acp] <=> (3R)-3-Hydroxydecanoyl-[acyl-carrier protein]. (3R)-3-Hydroxydecanoyl-[acyl-carrier protein] + NADP+ <=> 3-Oxodecanoyl-[acp] + NADPH (R04534, EC 1.1.1.100). Catalysed by 3-oxoacyl-[acyl-carrier protein] reductase: 100241750, 100254351, 100257887.
15. (3R)-3-Hydroxydecanoyl-[acyl-carrier protein] <=> trans-Dec-2-enoyl-[acp]. (3R)-3-Hydroxydecanoyl-[acyl-carrier protein] <=> trans-Dec-2-enoyl-[acp] + H2O (R04535, EC 4.2.1.59). Catalysed by 3-hydroxyacyl-[acyl-carrier-protein] dehydratase: 100264168, 100266972, 104878354.
16. trans-Dec-2-enoyl-[acp] <=> Decanoyl-[acp]. Decanoyl-[acp] + NAD+ <=> trans-Dec-2-enoyl-[acp] + NADH + H+ (R04961, EC 1.3.1.9). Catalysed by enoyl-[acyl-carrier protein] reductase I: 100241680, 100250344. Alternatively: Decanoyl-[acp] + NADP+ <=> trans-Dec-2-enoyl-[acp] + NADPH + H+ (R04962, EC 1.3.1.10, 1.3.1.-). Catalysed by enoyl-[acyl-carrier protein] reductase I: 100241680, 100250344; mitochondrial enoyl-[acyl-carrier protein] reductase / trans-2-enoyl-CoA reductase: 100257075.
17. Decanoyl-[acp] + Malonyl-[acyl-carrier protein] <=> 3-Oxododecanoyl-[acp]. Decanoyl-[acp] + Malonyl-[acyl-carrier protein] <=> 3-Oxododecanoyl-[acp] + CO2 + Acyl-carrier protein (R04963, EC 2.3.1.179). Catalysed by 3-oxoacyl-[acyl-carrier-protein] synthase II: 100242694, 100244832, 100253210, 100258842, 100262737.
18. 3-Oxododecanoyl-[acp] <=> (3R)-3-Hydroxydodecanoyl-[acyl-carrier protein]. (3R)-3-Hydroxydodecanoyl-[acyl-carrier protein] + NADP+ <=> 3-Oxododecanoyl-[acp] + NADPH + H+ (R04964, EC 1.1.1.100). Catalysed by 3-oxoacyl-[acyl-carrier protein] reductase: 100241750, 100254351, 100257887.
19. (3R)-3-Hydroxydodecanoyl-[acyl-carrier protein] <=> trans-Dodec-2-enoyl-[acp]. (3R)-3-Hydroxydodecanoyl-[acyl-carrier protein] <=> trans-Dodec-2-enoyl-[acp] + H2O (R04965, EC 4.2.1.59). Catalysed by 3-hydroxyacyl-[acyl-carrier-protein] dehydratase: 100264168, 100266972, 104878354.
20. trans-Dodec-2-enoyl-[acp] <=> Dodecanoyl-[acyl-carrier protein]. Dodecanoyl-[acyl-carrier protein] + NAD+ <=> trans-Dodec-2-enoyl-[acp] + NADH + H+ (R04724, EC 1.3.1.9). Catalysed by enoyl-[acyl-carrier protein] reductase I: 100241680, 100250344. Alternatively: Dodecanoyl-[acyl-carrier protein] + NADP+ <=> trans-Dodec-2-enoyl-[acp] + NADPH + H+ (R04725, EC 1.3.1.10, 1.3.1.-). Catalysed by enoyl-[acyl-carrier protein] reductase I: 100241680, 100250344; mitochondrial enoyl-[acyl-carrier protein] reductase / trans-2-enoyl-CoA reductase: 100257075.
21. Dodecanoyl-[acyl-carrier protein] + Malonyl-[acyl-carrier protein] <=> 3-Oxotetradecanoyl-[acp]. Dodecanoyl-[acyl-carrier protein] + Malonyl-[acyl-carrier protein] <=> 3-Oxotetradecanoyl-[acp] + CO2 + Acyl-carrier protein (R04726, EC 2.3.1.179). Catalysed by 3-oxoacyl-[acyl-carrier-protein] synthase II: 100242694, 100244832, 100253210, 100258842, 100262737.
22. 3-Oxotetradecanoyl-[acp] <=> (3R)-3-Hydroxytetradecanoyl-[acyl-carrier protein]. (3R)-3-Hydroxytetradecanoyl-[acyl-carrier protein] + NADP+ <=> 3-Oxotetradecanoyl-[acp] + NADPH + H+ (R04566, EC 1.1.1.100). Catalysed by 3-oxoacyl-[acyl-carrier protein] reductase: 100241750, 100254351, 100257887.
23. (3R)-3-Hydroxytetradecanoyl-[acyl-carrier protein] <=> trans-Tetradec-2-enoyl-[acp]. (3R)-3-Hydroxytetradecanoyl-[acyl-carrier protein] <=> trans-Tetradec-2-enoyl-[acp] + H2O (R04568, EC 4.2.1.59). Catalysed by 3-hydroxyacyl-[acyl-carrier-protein] dehydratase: 100264168, 100266972, 104878354.
24. trans-Tetradec-2-enoyl-[acp] <=> Tetradecanoyl-[acp]. Tetradecanoyl-[acp] + NAD+ <=> trans-Tetradec-2-enoyl-[acp] + NADH + H+ (R04966, EC 1.3.1.9). Catalysed by enoyl-[acyl-carrier protein] reductase I: 100241680, 100250344. Alternatively: Tetradecanoyl-[acp] + NADP+ <=> trans-Tetradec-2-enoyl-[acp] + NADPH + H+ (R04967, EC 1.3.1.10, 1.3.1.-). Catalysed by enoyl-[acyl-carrier protein] reductase I: 100241680, 100250344; mitochondrial enoyl-[acyl-carrier protein] reductase / trans-2-enoyl-CoA reductase: 100257075.
25. Tetradecanoyl-[acp] + Malonyl-[acyl-carrier protein] <=> 3-Oxohexadecanoyl-[acp]. Tetradecanoyl-[acp] + Malonyl-[acyl-carrier protein] <=> 3-Oxohexadecanoyl-[acp] + CO2 + Acyl-carrier protein (R04968, EC 2.3.1.179). Catalysed by 3-oxoacyl-[acyl-carrier-protein] synthase II: 100242694, 100244832, 100253210, 100258842, 100262737.
26. 3-Oxohexadecanoyl-[acp] <=> (3R)-3-Hydroxypalmitoyl-[acyl-carrier protein]. (3R)-3-Hydroxypalmitoyl-[acyl-carrier protein] + NADP+ <=> 3-Oxohexadecanoyl-[acp] + NADPH + H+ (R04543, EC 1.1.1.100). Catalysed by 3-oxoacyl-[acyl-carrier protein] reductase: 100241750, 100254351, 100257887.
27. (3R)-3-Hydroxypalmitoyl-[acyl-carrier protein] <=> trans-Hexadec-2-enoyl-[acp]. (3R)-3-Hydroxypalmitoyl-[acyl-carrier protein] <=> trans-Hexadec-2-enoyl-[acp] + H2O (R04544, EC 4.2.1.59). Catalysed by 3-hydroxyacyl-[acyl-carrier-protein] dehydratase: 100264168, 100266972, 104878354.
28. trans-Hexadec-2-enoyl-[acp] <=> Hexadecanoyl-[acp]. Hexadecanoyl-[acp] + NAD+ <=> trans-Hexadec-2-enoyl-[acp] + NADH + H+ (R04969, EC 1.3.1.9). Catalysed by enoyl-[acyl-carrier protein] reductase I: 100241680, 100250344. Alternatively: Hexadecanoyl-[acp] + NADP+ <=> trans-Hexadec-2-enoyl-[acp] + NADPH + H+ (R04970, EC 1.3.1.10, 1.3.1.-). Catalysed by enoyl-[acyl-carrier protein] reductase I: 100241680, 100250344; mitochondrial enoyl-[acyl-carrier protein] reductase / trans-2-enoyl-CoA reductase: 100257075.

## beta-Oxidation (module M00087, complete in this genome)
1. Palmitoyl-CoA <=> trans-Hexadec-2-enoyl-CoA. Palmitoyl-CoA + FAD <=> trans-Hexadec-2-enoyl-CoA + FADH2 (R01279, EC 1.3.3.6, 1.3.8.7). Catalysed by acyl-CoA oxidase: 100255430, 100257352, 100257386, 100257524; acyl-CoA dehydrogenase: 100258517.
2. trans-Hexadec-2-enoyl-CoA <=> (S)-3-Hydroxyhexadecanoyl-CoA. (S)-3-Hydroxyhexadecanoyl-CoA <=> trans-Hexadec-2-enoyl-CoA + H2O (R04738, EC 4.2.1.17). Catalysed by enoyl-CoA hydratase: 100246523; enoyl-CoA hydratase/3-hydroxyacyl-CoA dehydrogenase: 100244762, 100245687.
3. (S)-3-Hydroxyhexadecanoyl-CoA <=> 3-Oxopalmitoyl-CoA. (S)-3-Hydroxyhexadecanoyl-CoA + NAD+ <=> 3-Oxopalmitoyl-CoA + NADH + H+ (R04737, EC 1.1.1.211, 1.1.1.35). Catalysed by enoyl-CoA hydratase/3-hydroxyacyl-CoA dehydrogenase: 100244762, 100245687.
4. 3-Oxopalmitoyl-CoA <=> Tetradecanoyl-CoA + Acetyl-CoA. Tetradecanoyl-CoA + Acetyl-CoA <=> CoA + 3-Oxopalmitoyl-CoA (R03991, EC 2.3.1.16). Catalysed by acetyl-CoA acyltransferase 1: 100245940, 100247651.
5. Tetradecanoyl-CoA <=> trans-Tetradec-2-enoyl-CoA. Tetradecanoyl-CoA + FAD <=> trans-Tetradec-2-enoyl-CoA + FADH2 (R03990, EC 1.3.3.6, 1.3.8.7). Catalysed by acyl-CoA oxidase: 100255430, 100257352, 100257386, 100257524; acyl-CoA dehydrogenase: 100258517.
6. trans-Tetradec-2-enoyl-CoA <=> (S)-3-Hydroxytetradecanoyl-CoA. (S)-3-Hydroxytetradecanoyl-CoA <=> trans-Tetradec-2-enoyl-CoA + H2O (R04740, EC 4.2.1.17). Catalysed by enoyl-CoA hydratase: 100246523; enoyl-CoA hydratase/3-hydroxyacyl-CoA dehydrogenase: 100244762, 100245687.
7. (S)-3-Hydroxytetradecanoyl-CoA <=> 3-Oxotetradecanoyl-CoA. (S)-3-Hydroxytetradecanoyl-CoA + NAD+ <=> 3-Oxotetradecanoyl-CoA + NADH (R04739, EC 1.1.1.211, 1.1.1.35). Catalysed by enoyl-CoA hydratase/3-hydroxyacyl-CoA dehydrogenase: 100244762, 100245687.
8. 3-Oxotetradecanoyl-CoA <=> Lauroyl-CoA + Acetyl-CoA. Lauroyl-CoA + Acetyl-CoA <=> CoA + 3-Oxotetradecanoyl-CoA (R03858, EC 2.3.1.16). Catalysed by acetyl-CoA acyltransferase 1: 100245940, 100247651.
9. Lauroyl-CoA <=> 2-trans-Dodecenoyl-CoA. Lauroyl-CoA + FAD <=> 2-trans-Dodecenoyl-CoA + FADH2 (R03857, EC 1.3.3.6, 1.3.8.7). Catalysed by acyl-CoA oxidase: 100255430, 100257352, 100257386, 100257524; acyl-CoA dehydrogenase: 100258517.
10. 2-trans-Dodecenoyl-CoA <=> (S)-3-Hydroxydodecanoyl-CoA. (S)-3-Hydroxydodecanoyl-CoA <=> 2-trans-Dodecenoyl-CoA + H2O (R04170, EC 4.2.1.17). Catalysed by enoyl-CoA hydratase: 100246523; enoyl-CoA hydratase/3-hydroxyacyl-CoA dehydrogenase: 100244762, 100245687.
11. (S)-3-Hydroxydodecanoyl-CoA <=> 3-Oxododecanoyl-CoA. (S)-3-Hydroxydodecanoyl-CoA + NAD+ <=> 3-Oxododecanoyl-CoA + NADH + H+ (R04741, EC 1.1.1.211, 1.1.1.35). Catalysed by enoyl-CoA hydratase/3-hydroxyacyl-CoA dehydrogenase: 100244762, 100245687.
12. 3-Oxododecanoyl-CoA <=> Decanoyl-CoA + Acetyl-CoA. Decanoyl-CoA + Acetyl-CoA <=> CoA + 3-Oxododecanoyl-CoA (R04742, EC 2.3.1.16). Catalysed by acetyl-CoA acyltransferase 1: 100245940, 100247651.
13. Decanoyl-CoA <=> trans-Dec-2-enoyl-CoA. Decanoyl-CoA + FAD <=> trans-Dec-2-enoyl-CoA + FADH2 (R04754, EC 1.3.3.6, 1.3.8.7). Catalysed by acyl-CoA oxidase: 100255430, 100257352, 100257386, 100257524; acyl-CoA dehydrogenase: 100258517.
14. trans-Dec-2-enoyl-CoA <=> (S)-Hydroxydecanoyl-CoA. (S)-Hydroxydecanoyl-CoA <=> trans-Dec-2-enoyl-CoA + H2O (R04744, EC 4.2.1.17). Catalysed by enoyl-CoA hydratase: 100246523; enoyl-CoA hydratase/3-hydroxyacyl-CoA dehydrogenase: 100244762, 100245687.
15. (S)-Hydroxydecanoyl-CoA <=> 3-Oxodecanoyl-CoA. (S)-Hydroxydecanoyl-CoA + NAD+ <=> 3-Oxodecanoyl-CoA + NADH + H+ (R04743, EC 1.1.1.211, 1.1.1.35). Catalysed by enoyl-CoA hydratase/3-hydroxyacyl-CoA dehydrogenase: 100244762, 100245687.
16. 3-Oxodecanoyl-CoA <=> Octanoyl-CoA + Acetyl-CoA. Octanoyl-CoA + Acetyl-CoA <=> CoA + 3-Oxodecanoyl-CoA (R03778, EC 2.3.1.16). Catalysed by acetyl-CoA acyltransferase 1: 100245940, 100247651.
17. Octanoyl-CoA <=> trans-Oct-2-enoyl-CoA. Octanoyl-CoA + FAD <=> trans-Oct-2-enoyl-CoA + FADH2 (R03777, EC 1.3.3.6, 1.3.8.7). Catalysed by acyl-CoA oxidase: 100255430, 100257352, 100257386, 100257524; acyl-CoA dehydrogenase: 100258517.
18. trans-Oct-2-enoyl-CoA <=> (S)-3-Hydroxyoctanoyl-CoA. (S)-3-Hydroxyoctanoyl-CoA <=> trans-Oct-2-enoyl-CoA + H2O (R04746, EC 4.2.1.17). Catalysed by enoyl-CoA hydratase: 100246523; enoyl-CoA hydratase/3-hydroxyacyl-CoA dehydrogenase: 100244762, 100245687.
19. (S)-3-Hydroxyoctanoyl-CoA <=> 3-Oxooctanoyl-CoA. (S)-3-Hydroxyoctanoyl-CoA + NAD+ <=> 3-Oxooctanoyl-CoA + NADH + H+ (R04745, EC 1.1.1.211, 1.1.1.35). Catalysed by enoyl-CoA hydratase/3-hydroxyacyl-CoA dehydrogenase: 100244762, 100245687.
20. 3-Oxooctanoyl-CoA <=> Hexanoyl-CoA + Acetyl-CoA. Hexanoyl-CoA + Acetyl-CoA <=> CoA + 3-Oxooctanoyl-CoA (R04747, EC 2.3.1.16). Catalysed by acetyl-CoA acyltransferase 1: 100245940, 100247651.
21. Hexanoyl-CoA <=> trans-Hex-2-enoyl-CoA. Hexanoyl-CoA + FAD <=> trans-Hex-2-enoyl-CoA + FADH2 (R04751, EC 1.3.3.6, 1.3.8.7). Catalysed by acyl-CoA oxidase: 100255430, 100257352, 100257386, 100257524; acyl-CoA dehydrogenase: 100258517.
22. trans-Hex-2-enoyl-CoA <=> (S)-Hydroxyhexanoyl-CoA. (S)-Hydroxyhexanoyl-CoA <=> trans-Hex-2-enoyl-CoA + H2O (R04749, EC 4.2.1.17). Catalysed by enoyl-CoA hydratase: 100246523; enoyl-CoA hydratase/3-hydroxyacyl-CoA dehydrogenase: 100244762, 100245687.
23. (S)-Hydroxyhexanoyl-CoA <=> 3-Oxohexanoyl-CoA. (S)-Hydroxyhexanoyl-CoA + NAD+ <=> 3-Oxohexanoyl-CoA + NADH + H+ (R04748, EC 1.1.1.211, 1.1.1.35). Catalysed by enoyl-CoA hydratase/3-hydroxyacyl-CoA dehydrogenase: 100244762, 100245687.
24. 3-Oxohexanoyl-CoA <=> Butanoyl-CoA + Acetyl-CoA. Acetyl-CoA + Butanoyl-CoA <=> CoA + 3-Oxohexanoyl-CoA (R01177, EC 2.3.1.16, 2.3.1.9). Catalysed by acetyl-CoA C-acetyltransferase: 100240809, 100855181; acetyl-CoA acyltransferase 1: 100245940, 100247651.
25. Butanoyl-CoA <=> Crotonoyl-CoA. Butanoyl-CoA + FAD <=> FADH2 + Crotonoyl-CoA (R01175, EC 1.3.3.6, 1.3.8.7). Catalysed by acyl-CoA oxidase: 100255430, 100257352, 100257386, 100257524; acyl-CoA dehydrogenase: 100258517.
26. Crotonoyl-CoA <=> (S)-3-Hydroxybutanoyl-CoA. (S)-3-Hydroxybutanoyl-CoA <=> Crotonoyl-CoA + H2O (R03026, EC 4.2.1.17). Catalysed by enoyl-CoA hydratase: 100246523; enoyl-CoA hydratase/3-hydroxyacyl-CoA dehydrogenase: 100244762, 100245687.
27. (S)-3-Hydroxybutanoyl-CoA <=> Acetoacetyl-CoA. (S)-3-Hydroxybutanoyl-CoA + NAD+ <=> Acetoacetyl-CoA + NADH + H+ (R01975, EC 1.1.1.35). Catalysed by enoyl-CoA hydratase/3-hydroxyacyl-CoA dehydrogenase: 100244762, 100245687.
28. Acetoacetyl-CoA <=> Acetyl-CoA. 2 Acetyl-CoA <=> CoA + Acetoacetyl-CoA (R00238, EC 2.3.1.16, 2.3.1.9). Catalysed by acetyl-CoA C-acetyltransferase: 100240809, 100855181; acetyl-CoA acyltransferase 1: 100245940, 100247651.

## Phytosterol biosynthesis, squalene 2,3-epoxide => campesterol/sitosterol (module M00917, complete in this genome)
1. (S)-2,3-Epoxysqualene <=> Cycloartenol (R03200, EC 5.4.99.8). Catalysed by cycloartenol synthase: 100242755, 100243389, 100244476, 100247898, 100253021, 100255370, 100258153.
2. Cycloartenol <=> 24-Methylidenecycloartanol. Cycloartenol + S-Adenosyl-L-methionine <=> 24-Methylidenecycloartanol + S-Adenosyl-L-homocysteine (R07481, EC 2.1.1.41). Catalysed by sterol 24-C-methyltransferase: 100252116, 100263590.
3. 24-Methylidenecycloartanol <=> 3beta-Hydroxy-4beta,14alpha-dimethyl-9beta,19-cyclo-5alpha-ergost-24(24(1))-en-4alpha-carboxylate. 24-Methylidenecycloartanol + 6 Ferrocytochrome b5 + 3 Oxygen + 6 H+ <=> 3beta-Hydroxy-4beta,14alpha-dimethyl-9beta,19-cyclo-5alpha-ergost-24(24(1))-en-4alpha-carboxylate + 6 Ferricytochrome b5 + 4 H2O (R12377, EC 1.14.18.10). Catalysed by plant 4,4-dimethylsterol C-4alpha-methyl-monooxygenase: 100255536.
4. 3beta-Hydroxy-4beta,14alpha-dimethyl-9beta,19-cyclo-5alpha-ergost-24(24(1))-en-4alpha-carboxylate <=> Cycloeucalenone. 3beta-Hydroxy-4beta,14alpha-dimethyl-9beta,19-cyclo-5alpha-ergost-24(24(1))-en-4alpha-carboxylate + NAD+ <=> Cycloeucalenone + NADH + CO2 + H+ (R12371, EC 1.1.1.418). Catalysed by plant 3beta-hydroxysteroid-4alpha-carboxylate 3-dehydrogenase: 100245662, 100257631.
5. Cycloeucalenone <=> Cycloeucalenol. Reaction R12399. No gene is listed for this step.
6. Cycloeucalenol <=> Obtusifoliol (R03775, EC 5.5.1.9). Catalysed by cycloeucalenol cycloisomerase: 100262783.
7. Obtusifoliol <=> 4alpha-Methyl-5alpha-ergosta-8,14,24(28)-trien-3beta-ol. Obtusifoliol + 3 [Reduced NADPH---hemoprotein reductase] + 3 Oxygen <=> 4alpha-Methyl-5alpha-ergosta-8,14,24(28)-trien-3beta-ol + Formate + 3 [Oxidized NADPH---hemoprotein reductase] + 4 H2O (R05731, EC 1.14.14.154). Catalysed by sterol 14alpha-demethylase: 100242104, 100252340.
8. 4alpha-Methyl-5alpha-ergosta-8,14,24(28)-trien-3beta-ol <=> 4alpha-Methylfecosterol. 4alpha-Methyl-5alpha-ergosta-8,14,24(28)-trien-3beta-ol + NADPH + H+ <=> 4alpha-Methylfecosterol + NADP+ (R07483, EC 1.3.1.70). Catalysed by Delta14-sterol reductase: 100247778.
9. 4alpha-Methylfecosterol <=> 24-Methylenelophenol (R07484, EC 5.3.3.5). Catalysed by cholestenol Delta-isomerase: 100263963.
10. 24-Methylenelophenol <=> 24-Ethylidenelophenol. S-Adenosyl-L-methionine + 24-Methylenelophenol <=> S-Adenosyl-L-homocysteine + 24-Ethylidenelophenol (R05776, EC 2.1.1.143). Catalysed by 24-methylenesterol C-methyltransferase: 100254003, 100262458.
11. 24-Ethylidenelophenol <=> 4alpha-Carboxy-stigmasta-7,24(24(1))-dien-3beta-ol. 24-Ethylidenelophenol + 6 Ferrocytochrome b5 + 3 Oxygen + 6 H+ <=> 4alpha-Carboxy-stigmasta-7,24(24(1))-dien-3beta-ol + 6 Ferricytochrome b5 + 4 H2O (R12379, EC 1.14.18.11). Catalysed by plant 4alpha-monomethylsterol monooxygenase: 100242817, 100260328.
12. 4alpha-Carboxy-stigmasta-7,24(24(1))-dien-3beta-ol <=> Avenastenone. 4alpha-Carboxy-stigmasta-7,24(24(1))-dien-3beta-ol + NAD+ <=> Avenastenone + NADH + CO2 + H+ (R12376, EC 1.1.1.418). Catalysed by plant 3beta-hydroxysteroid-4alpha-carboxylate 3-dehydrogenase: 100245662, 100257631.
13. Avenastenone <=> Delta7-Avenasterol. Reaction R12401. No gene is listed for this step.
14. Delta7-Avenasterol <=> 5-Dehydroavenasterol. Delta7-Avenasterol + 2 Ferrocytochrome b5 + Oxygen + 2 H+ <=> 5-Dehydroavenasterol + 2 Ferricytochrome b5 + 2 H2O (R07486, EC 1.14.19.20). Catalysed by Delta7-sterol 5-desaturase: 100257622, 100262743, 100265283.
15. 5-Dehydroavenasterol <=> Isofucosterol (R07487, EC 1.3.1.21). Catalysed by 7-dehydrocholesterol reductase: 100256426.
16. Isofucosterol <=> beta-Sitosterol. Isofucosterol + NADPH + H+ <=> beta-Sitosterol + NADP+ (R07488, EC 1.3.1.-). Catalysed by Delta24-sterol reductase: 100258158.
17. From the product of step 9: 24-Methylenelophenol <=> 3beta-Hydroxyergosta-7,24(24(1))-dien-4alpha-carboxylate. 24-Methylenelophenol + 6 Ferrocytochrome b5 + 3 Oxygen + 6 H+ <=> 3beta-Hydroxyergosta-7,24(24(1))-dien-4alpha-carboxylate + 6 Ferricytochrome b5 + 4 H2O (R12378, EC 1.14.18.11). Catalysed by plant 4alpha-monomethylsterol monooxygenase: 100242817, 100260328.
18. 3beta-Hydroxyergosta-7,24(24(1))-dien-4alpha-carboxylate <=> Episterone. 3beta-Hydroxyergosta-7,24(24(1))-dien-4alpha-carboxylate + NAD+ <=> Episterone + NADH + CO2 + H+ (R12375, EC 1.1.1.418). Catalysed by plant 3beta-hydroxysteroid-4alpha-carboxylate 3-dehydrogenase: 100245662, 100257631.
19. Episterone <=> Episterol. Reaction R12400. No gene is listed for this step.
20. Episterol <=> 5-Dehydroepisterol. Episterol + 2 Ferrocytochrome b5 + Oxygen + 2 H+ <=> 5-Dehydroepisterol + 2 Ferricytochrome b5 + 2 H2O (R07491, EC 1.14.19.20). Catalysed by Delta7-sterol 5-desaturase: 100257622, 100262743, 100265283.
21. 5-Dehydroepisterol <=> 24-Methylenecholesterol (R07492, EC 1.3.1.21). Catalysed by 7-dehydrocholesterol reductase: 100256426.
22. 24-Methylenecholesterol <=> Campesterol. 24-Methylenecholesterol + NADPH + H+ <=> Campesterol + NADP+ (R07493, EC 1.3.1.-). Catalysed by Delta24-sterol reductase: 100258158.

## Jasmonic acid biosynthesis (module M00113, complete in this genome)
1. (9Z,12Z,15Z)-Octadecatrienoic acid <=> 13(S)-HPOT. (9Z,12Z,15Z)-Octadecatrienoic acid + Oxygen <=> 13(S)-HPOT (R07869, EC 1.13.11.12). Catalysed by lipoxygenase: LOXO (100241150), 100241684, LOXA (100243312), 100244202, 100251934, 100255333, 100257867, 100262173, 100852639, 100854792, 109121418.
2. 13(S)-HPOT <=> (9Z,15Z)-(13S)-12,13-Epoxyoctadeca-9,11,15-trienoic acid. 13(S)-HPOT <=> (9Z,15Z)-(13S)-12,13-Epoxyoctadeca-9,11,15-trienoic acid + H2O (R07863, EC 4.2.1.92). Catalysed by hydroperoxide dehydratase: 100241751, 100252012, 100253713, 100264033, 100267750, 100526774.
3. (9Z,15Z)-(13S)-12,13-Epoxyoctadeca-9,11,15-trienoic acid <=> (9S,13S,15Z)-12-Oxophyto-10,15-dienoate (R03402, EC 5.3.99.6). Catalysed by allene oxide cyclase: 100232990, 100257779.
4. (9S,13S,15Z)-12-Oxophyto-10,15-dienoate <=> (9S,13S,15Z)-12-Oxo-10,11-dihydrophyto-15-enoate. (9S,13S,15Z)-12-Oxo-10,11-dihydrophyto-15-enoate + NADP+ <=> (9S,13S,15Z)-12-Oxophyto-10,15-dienoate + NADPH + H+ (R03401, EC 1.3.1.42). Catalysed by 12-oxophytodienoic acid reductase: 100244719, 100244746, 100250034, 100255087, 100256540, 100256548, 100256781, 100261845, OPR3 (100262732), 100267062, 132253242.
5. (9S,13S,15Z)-12-Oxo-10,11-dihydrophyto-15-enoate <=> OPC8-CoA. ATP + (9S,13S,15Z)-12-Oxo-10,11-dihydrophyto-15-enoate + CoA <=> AMP + Diphosphate + OPC8-CoA (R07887, EC 6.2.1.-). Catalysed by OPC-8:0 CoA ligase 1: 100243654, 100256391, 100265969.
6. OPC8-CoA <=> trans-2-Enoyl-OPC8-CoA. OPC8-CoA + FAD <=> trans-2-Enoyl-OPC8-CoA + FADH2 (R07888, EC 1.3.3.6). Catalysed by acyl-CoA oxidase: 100255430, 100257352, 100257386, 100257524.
7. trans-2-Enoyl-OPC8-CoA => 3-Oxo-OPC8-CoA. 3-Hydroxy-OPC8-CoA <=> trans-2-Enoyl-OPC8-CoA + H2O (R07889, EC 4.2.1.17). Catalysed by enoyl-CoA hydratase/3-hydroxyacyl-CoA dehydrogenase: 100244762, 100245687. Alternatively: 3-Hydroxy-OPC8-CoA + NAD+ <=> 3-Oxo-OPC8-CoA + NADH + H+ (R07890, EC 1.1.1.211, 1.1.1.35). Catalysed by enoyl-CoA hydratase/3-hydroxyacyl-CoA dehydrogenase: 100244762, 100245687.
8. 3-Oxo-OPC8-CoA <=> OPC6-CoA. OPC6-CoA + Acetyl-CoA <=> CoA + 3-Oxo-OPC8-CoA (R07891, EC 2.3.1.16). Catalysed by acetyl-CoA acyltransferase 1: 100245940, 100247651.
9. OPC6-CoA <=> trans-2-Enoyl-OPC6-CoA. OPC6-CoA + FAD <=> trans-2-Enoyl-OPC6-CoA + FADH2 (R07892, EC 1.3.3.6). Catalysed by acyl-CoA oxidase: 100255430, 100257352, 100257386, 100257524.
10. trans-2-Enoyl-OPC6-CoA => 3-Oxo-OPC6-CoA. 3-Hydroxy-OPC6-CoA <=> trans-2-Enoyl-OPC6-CoA + H2O (R07893, EC 4.2.1.17). Catalysed by enoyl-CoA hydratase/3-hydroxyacyl-CoA dehydrogenase: 100244762, 100245687. Alternatively: 3-Hydroxy-OPC6-CoA + NAD+ <=> 3-Oxo-OPC6-CoA + NADH + H+ (R07894, EC 1.1.1.211, 1.1.1.35). Catalysed by enoyl-CoA hydratase/3-hydroxyacyl-CoA dehydrogenase: 100244762, 100245687.
11. 3-Oxo-OPC6-CoA <=> OPC4-CoA. OPC4-CoA + Acetyl-CoA <=> CoA + 3-Oxo-OPC6-CoA (R07895, EC 2.3.1.16). Catalysed by acetyl-CoA acyltransferase 1: 100245940, 100247651.
12. OPC4-CoA <=> trans-2-Enoyl-OPC4-CoA. OPC4-CoA + FAD <=> trans-2-Enoyl-OPC4-CoA + FADH2 (R07896, EC 1.3.3.6). Catalysed by acyl-CoA oxidase: 100255430, 100257352, 100257386, 100257524.
13. trans-2-Enoyl-OPC4-CoA => 3-Oxo-OPC4-CoA. 3-Hydroxy-OPC4-CoA <=> trans-2-Enoyl-OPC4-CoA + H2O (R07897, EC 4.2.1.17). Catalysed by enoyl-CoA hydratase/3-hydroxyacyl-CoA dehydrogenase: 100244762, 100245687. Alternatively: 3-Hydroxy-OPC4-CoA + NAD+ <=> 3-Oxo-OPC4-CoA + NADH + H+ (R07898, EC 1.1.1.211, 1.1.1.35). Catalysed by enoyl-CoA hydratase/3-hydroxyacyl-CoA dehydrogenase: 100244762, 100245687.
14. 3-Oxo-OPC4-CoA <=> (+)-7-Isojasmonic acid CoA. (+)-7-Isojasmonic acid CoA + Acetyl-CoA <=> CoA + 3-Oxo-OPC4-CoA (R07899, EC 2.3.1.16). Catalysed by acetyl-CoA acyltransferase 1: 100245940, 100247651.
15. (+)-7-Isojasmonic acid CoA <=> (+)-7-Isojasmonic acid. Reaction R07902. No gene is listed for this step.

## Reductive pentose phosphate cycle (Calvin cycle) (module M00165, complete in this genome)
1. CO2 + D-Ribulose 1,5-bisphosphate <=> 3-Phospho-D-glycerate. D-Ribulose 1,5-bisphosphate + CO2 + H2O <=> 2 3-Phospho-D-glycerate (R00024, EC 4.1.1.39). Catalysed by ribulose-bisphosphate carboxylase large chain: 132254427, rbcL (4025045), rbcL (7498516); ribulose-bisphosphate carboxylase small chain: 100256536, 100267942.
2. 3-Phospho-D-glycerate <=> 3-Phospho-D-glyceroyl phosphate. ATP + 3-Phospho-D-glycerate <=> ADP + 3-Phospho-D-glyceroyl phosphate (R01512, EC 2.7.2.3). Catalysed by phosphoglycerate kinase: 100243165, 100244419, 100249576.
3. 3-Phospho-D-glyceroyl phosphate <=> D-Glyceraldehyde 3-phosphate. D-Glyceraldehyde 3-phosphate + Orthophosphate + NAD+ <=> 3-Phospho-D-glyceroyl phosphate + NADH + H+ (R01061, EC 1.2.1.12). Catalysed by glyceraldehyde 3-phosphate dehydrogenase (phosphorylating): 100233024, 100242264, 100264789, 100265689. Alternatively: D-Glyceraldehyde 3-phosphate + Orthophosphate + NADP+ <=> 3-Phospho-D-glyceroyl phosphate + NADPH + H+ (R01063, EC 1.2.1.13). Catalysed by glyceraldehyde-3-phosphate dehydrogenase (NADP+) (phosphorylating): 100246378, 100259814.
4. D-Glyceraldehyde 3-phosphate <=> Glycerone phosphate (R01015, EC 5.3.1.1). Catalysed by triosephosphate isomerase (TIM): 100248352, 100260576, 100263345.
5. D-Glyceraldehyde 3-phosphate + Glycerone phosphate <=> D-Fructose 1,6-bisphosphate. D-Fructose 1,6-bisphosphate <=> Glycerone phosphate + D-Glyceraldehyde 3-phosphate (R01068, EC 4.1.2.13). Catalysed by fructose-bisphosphate aldolase, class I: 100245998, 100262354, 100265177, 100267988, 100852851.
6. D-Fructose 1,6-bisphosphate <=> D-Fructose 6-phosphate. D-Fructose 1,6-bisphosphate + H2O <=> D-Fructose 6-phosphate + Orthophosphate (R00762, EC 3.1.3.11). Catalysed by fructose-1,6-bisphosphatase I: 100240924, 100264087.
7. D-Fructose 6-phosphate + D-Glyceraldehyde 3-phosphate <=> D-Erythrose 4-phosphate + D-Xylulose 5-phosphate (R01067, EC 2.2.1.1). Catalysed by transketolase: 100248004, 100262551.
8. D-Erythrose 4-phosphate + Glycerone phosphate <=> Sedoheptulose 1,7-bisphosphate. Sedoheptulose 1,7-bisphosphate <=> Glycerone phosphate + D-Erythrose 4-phosphate (R01829, EC 4.1.2.13). Catalysed by fructose-bisphosphate aldolase, class I: 100245998, 100262354, 100265177, 100267988, 100852851.
9. From the product of step 7: D-Erythrose 4-phosphate + D-Fructose 6-phosphate <=> Sedoheptulose 7-phosphate + D-Glyceraldehyde 3-phosphate. Sedoheptulose 7-phosphate + D-Glyceraldehyde 3-phosphate <=> D-Erythrose 4-phosphate + D-Fructose 6-phosphate (R08575, EC 2.2.1.2). Catalysed by transaldolase: 100247241, 100257422.
10. From the product of step 8: Sedoheptulose 1,7-bisphosphate <=> Sedoheptulose 7-phosphate. Sedoheptulose 1,7-bisphosphate + H2O <=> Sedoheptulose 7-phosphate + Orthophosphate (R01845, EC 3.1.3.37). Catalysed by sedoheptulose-bisphosphatase: 100260169.
11. Sedoheptulose 7-phosphate + D-Glyceraldehyde 3-phosphate <=> D-Ribose 5-phosphate + D-Xylulose 5-phosphate (R01641, EC 2.2.1.1). Catalysed by transketolase: 100248004, 100262551.
12. D-Ribose 5-phosphate <=> D-Ribulose 5-phosphate (R01056, EC 5.3.1.6). Catalysed by ribose 5-phosphate isomerase A: 100240835, 100247460, 100257096, 100264080.
13. From the product of step 11: D-Xylulose 5-phosphate <=> D-Ribulose 5-phosphate. D-Ribulose 5-phosphate <=> D-Xylulose 5-phosphate (R01529, EC 5.1.3.1). Catalysed by ribulose-phosphate 3-epimerase: 100242409, 100267206.
